One subsystem of 1437007.3 (emmamglass/PATHGENN), a genome-scale metabolic model of Streptococcus pyogenes STAB902: 16 reactions and 31 genes.
The model file names no subsystems; reactions are grouped by the subsystem or pathway that their identifiers have in BiGG, VMH, KEGG or MetaCyc, so a group may be only a fragment of its pathway.
The model names genes by KEGG entries, such as tur:AT726_07565. These are probably homologs, not this organism's own genes.

1. Sucrose Alpha-Glucohydrolase, EC 3.2.1.10, 3.2.1.20, 3.2.1.26
   Sucrose + H2O <=> D-Fructose + ALPHA-D-GLUCOSE  (cytosol)
   Genes: tur:AT726_07565 or kpj:N559_3834 or spg:SpyM3_1570

2. Stachyose Fructohydrolase, EC 3.2.1.26
   Stachyose + H2O <=> Manninotriose + D-Fructose  (cytosol)
   Genes: kpj:N559_3834 or spg:SpyM3_1570

3. Raffinose Fructohydrolase, EC 3.2.1.26
   Melitose + H2O <=> Melibiose + D-Fructose  (cytosol)
   Genes: kpj:N559_3834 or spg:SpyM3_1570

4. Lactose galactohydrolase, EC 3.2.1.108
   H2O + beta-Lactose <=> beta D-Galactose + ALPHA-D-GLUCOSE  (cytosol)
   Genes: spg:SpyM3_1285

5. Protein-N(pai)-phosphohistidine:sugar N(pai)-phosphotransferase, EC 2.7.1.69
   beta-Lactose + Protein N-pros-phosphohistidine <=> Lactose-6-phosphate + Protein histidine  (cytosol)
   Genes: smu:SMU_1492 or erm:EYR00_14535 or spy:SPy_1918 or eft:M395_00605 or sha:SH0846 or spg:SpyM3_1654 or ssch:LH95_06740

6. Lactose 6-phosphate 6-phosphogalactohydrolase, EC 3.2.1.85
   H2O + Lactose-6-phosphate <=> beta-D-Glucose + 6-Phospho-D-galactose  (cytosol)
   Genes: spg:SpyM3_1653

7. D-Galactose 6-phosphate ketol-isomerase, EC 5.3.1.26
   6-Phospho-D-galactose <=> D-Tagatose 6-phosphate  (cytosol)
   Genes: spm:spyM18_1991 or spg:SpyM3_1658 or spg:SpyM3_1484 or spg:SpyM3_1485

8. CTP:D-Tagatose 6-phosphate 1-phosphotransferase, EC 2.7.1.11
   CTP + D-Tagatose 6-phosphate <=> CDP + D-Tagatose 1,6-biphosphate + H+  (cytosol)
   Genes: spg:SpyM3_0913

9. ITP:D-Tagatose 6-phosphate 1-phosphotransferase, EC 2.7.1.11
   ITP + D-Tagatose 6-phosphate <=> IDP + H+ + D-Tagatose 1,6-biphosphate  (cytosol)
   Genes: spg:SpyM3_0913

10. UTP:D-Tagatose 6-phosphate 1-phosphotransferase, EC 2.7.1.11
   UTP + D-Tagatose 6-phosphate <=> UDP + H+ + D-Tagatose 1,6-biphosphate  (cytosol)
   Genes: spg:SpyM3_0913

11. ATP:D-tagatose-6-phosphate 1-phosphotransferase, EC 2.7.1.11, 2.7.1.144, 2.7.1.56
   ATP + D-Tagatose 6-phosphate <=> ADP + H+ + D-Tagatose 1,6-biphosphate  (cytosol)
   Genes: spg:SpyM3_0913 or spg:SpyM3_1657 or soz:Spy49_1323c

12. D-Tagatose 1,6-Bisphosphate D-Glyceraldehyde-3-Phosphate-Lyase (Glycerone-Phosphate-Forming), EC 4.1.2.40
   D-Tagatose 1,6-biphosphate <=> Glycerone-phosphate + Glyceraldehyde3-phosphate  (cytosol)
   Genes: spg:SpyM3_1656 or sus:Acid_1436 or sps:SPs0385

13. Protein-N(Pai)-Phosphohistidine:D-Galactosamine N(Pai)-Phosphotransferase, EC 2.7.1.69
   D-Chondrosamine + Protein N-pros-phosphohistidine <=> D-Galactosamine 6-phosphate + Protein histidine  (cytosol)
   Genes: ppe:PEPE_0171 or spg:SpyM3_0447

14. Protein-N(pai)-phosphohistidine:sugar N(pai)-phosphotransferase, EC 2.7.1.69
   Dulcose + Protein N-pros-phosphohistidine <=> Galactitol 1-phosphate + Protein histidine  (cytosol)
   Genes: mhg:MHY_05660 or eri:EEI45_00935 or laca:LAC1533_1953

15. Protein-N(pai)-phosphohistidine:N-Acetyl-D-galactosamine N(pai)-phosphotransferase, EC 2.7.1.69
   N-Acetyl-beta-D-galactosamine + Protein N-pros-phosphohistidine <=> N-Acetyl-D-galactosamine 6-phosphate + Protein histidine  (cytosol)
   Genes: spg:SpyM3_0443 or spg:SpyM3_0447 or spg:SpyM3_0444 or spg:SpyM3_0445

16. UDPglucose:alpha-D-galactose-1-phosphate uridylyltransferase, EC 2.7.7.12
   D-Galactose 1-phosphate + UDP-glucose <=> UDP-galactose + Glucose-1-phosphate  (cytosol)
   Genes: efc:EFAU004_01743

Subsystem: Galactose metabolism